One subsystem of Path2Models BMID000000141912, a genome-scale metabolic model of Chlorobaculum parvum (strain NCIB 8327): 1 reaction and 1 gene.
The model assigns no subsystems; reactions are grouped by the KEGG pathway of their KEGG reaction, so a group may be only a fragment of its pathway. Arrows are two-way because the pipeline did not curate directions.

1. Benzoyl phosphate phosphohydrolase, EC 3.6.1.7
   H2O + Benzoyl phosphate <-> 2 H(+) + benzoate + phosphate  (intracellular)
   Genes: Cpar_0072
   KEGG R01421

Subsystem: Aminobenzoate degradation